One subsystem of Bacteroides_carvme_gapfilled_arul (Aruldoss-Immanuel/Community_model), a genome-scale metabolic model of an organism or community that the file does not name: 16 reactions and 17 genes.
The model file names no subsystems; reactions are grouped by the subsystem or pathway that their identifiers have in BiGG, VMH, KEGG or MetaCyc, so a group may be only a fragment of its pathway.

- Allantoate + H2O <-> (-)-Ureidoglycolate + Urea in the cytosol. Allantoate amidinohydrolase  reversible (EC 3.5.3.4), no gene assigned.
- N-Formyl-L-glutamate + H2O -> Formate + L-Glutamate + H+ in the cytosol. N Formyl L glutamate amidohydrolase, no gene assigned.
- L-Glutamate + 3-(Imidazol-4-yl)-2-oxopropyl phosphate -> 2-Oxoglutarate + L-Histidinol phosphate in the cytosol. Histidinol-phosphate transaminase (EC 2.6.1.9), encoded by QMW87265_1.
- H2O + L-Histidinol phosphate -> L-Histidinol + Phosphate in the cytosol. Histidinol-phosphatase (EC 3.1.3.15), encoded by QMW86598_1 or QMW87266_1 or QMW88462_1 or QMW89122_1.
- H2O + L-Histidinol + 2 NAD+ -> 3 H+ + L-Histidine + 2 NADH in the cytosol. Histidinol dehydrogenase (EC 1.1.1.23), encoded by QMW87264_1.
- L-Histidine -> Ammonium + Urocanate in the cytosol. Histidase r (EC 4.3.1.3), encoded by QMW85127_1.
- H2O + Urocanate -> 4-Imidazolone-5-propanoate in the cytosol. Urocanase (EC 4.2.1.49), encoded by QMW85131_1.
- 4-Imidazolone-5-propanoate + H2O -> N-Formimidoyl-L-glutamate in the cytosol. Imidazolonepropionase (EC 3.5.2.7), encoded by QMW85129_1.
- N-Formimidoyl-L-glutamate + 5,6,7,8-Tetrahydrofolate -> 5-Formiminotetrahydrofolate + L-Glutamate in the cytosol. Formimidoyltransferase cyclodeaminase (EC 2.1.2.5, 4.3.1.4), encoded by QMW85130_1.
- ATP + Alpha-D-Ribose 5-phosphate <-> AMP + H+ + 5-Phospho-alpha-D-ribose 1-diphosphate in the cytosol. Phosphoribosylpyrophosphate synthetase (EC 2.7.6.1), encoded by QMW89315_1.
- ATP + 5-Phospho-alpha-D-ribose 1-diphosphate -> Diphosphate + 1-(5-Phosphoribosyl)-ATP in the cytosol. ATP phosphoribosyltransferase (EC 2.4.2.17), encoded by QMW87263_1.
- H2O + 1-(5-Phosphoribosyl)-ATP -> H+ + Diphosphate + 1-(5-Phosphoribosyl)-AMP in the cytosol. Phosphoribosyl-ATP pyrophosphatase (EC 3.6.1.31), encoded by QMW86685_1 or QMW88370_1.
- H2O + 1-(5-Phosphoribosyl)-AMP -> 1-(5-Phosphoribosyl)-5-[(5-phosphoribosylamino)methylideneamino]imidazole-4-carboxamide in the cytosol. Phosphoribosyl-AMP cyclohydrolase (EC 3.5.4.19), encoded by QMW88370_1.
- 1-(5-Phosphoribosyl)-5-[(5-phosphoribosylamino)methylideneamino]imidazole-4-carboxamide <-> 5-[(5-phospho-1-deoxyribulos-1-ylamino)methylideneamino]-1-(5-phosphoribosyl)imidazole-4-carboxamide in the cytosol. 1-(5-phosphoribosyl)-5-[(5-phosphoribosylamino)methylideneamino)imidazole-4-carboxamide isomerase (EC 5.3.1.16), encoded by QMW88372_1.
- L-Glutamine + 5-[(5-phospho-1-deoxyribulos-1-ylamino)methylideneamino]-1-(5-phosphoribosyl)imidazole-4-carboxamide -> 5-Amino-1-(5-Phospho-D-ribosyl)imidazole-4-carboxamide + D-erythro-1-(Imidazol-4-yl)glycerol 3-phosphate + L-Glutamate + H+ in the cytosol. Imidazole-glycerol-3-phosphate synthase (EC 2.4.2.-, 4.1.3.-), encoded by QMW88371_1 or QMW88373_1.
- D-erythro-1-(Imidazol-4-yl)glycerol 3-phosphate -> H2O + 3-(Imidazol-4-yl)-2-oxopropyl phosphate in the cytosol. Imidazoleglycerol-phosphate dehydratase (EC 4.2.1.19), encoded by QMW87266_1.

Genes: QMW87263_1, QMW85130_1, QMW85127_1, QMW87264_1, QMW86598_1, QMW87266_1, QMW88462_1, QMW89122_1, QMW87265_1, QMW88371_1, QMW88373_1, QMW85129_1, QMW88370_1, QMW86685_1, QMW88372_1, QMW89315_1, QMW85131_1

Subsystem: Histidine metabolism